Pantothenate and CoA biosynthesis in Fusobacterium nucleatum
Subsystem of 155615.5 (emmamglass/Bacterial_Pathogens_GENRE_Database), a genome-scale metabolic model of Fusobacterium nucleatum. It holds 8 reactions and 6 genes.
The model file names no subsystems; reactions are grouped by the subsystem or pathway that their identifiers have in BiGG, VMH, KEGG or MetaCyc, so a group may be only a fragment of its pathway.
The model names genes by KEGG entries, such as fnc:HMPREF0946_01986. These are probably homologs, not this organism's own genes.

1. CoA:apo-[acyl-carrier-protein] pantetheinephosphotransferase, EC 2.7.8.-, 2.7.8.7
   apo-ACP + CoA <-> Adenosine 3-5-bisphosphate + ACP  (cytosol)
   Genes: fnc:HMPREF0946_01986 or nci:NCTC10296_00707

2. ATP:pantothenate 4'-phosphotransferase, EC 2.7.1.33, 2.7.1.34
   Pantetheine + ATP <-> Phosphopantetheine + ADP + H+  (cytosol)
   Genes: fnc:HMPREF0946_00246

3. Pantetheine-Phosphate Adenylyltransferase, EC 2.7.7.3
   ATP + Phosphopantetheine -> PPi + Dephospho-CoA  (cytosol)
   Genes: fnu:FN0156

4. Dephospho-Coa Kinase, EC 2.7.1.24
   Dephospho-CoA + ATP -> ADP + CoA + H+  (cytosol)
   Genes: fnt:HMPREF0405_01762

5. ATP:pantothenate 4'-phosphotransferase, EC 2.7.1.33
   PAN + ATP <-> ADP + H+ + 4-phosphopantothenate  (cytosol)
   Genes: fnc:HMPREF0946_00246

6. (R)-4'-Phosphopantothenate:L-Cysteine Ligase, EC 6.3.2.5
   4-phosphopantothenate + CTP + L-Cysteine -> PPi + CMP + 2 H+ + (R)-4'-Phosphopantothenoyl-L-cysteine  (cytosol)
   Genes: fnc:HMPREF0946_00193

7. N-[(R)-4'-Phosphopantothenoyl]-L-cysteine carboxy-lyase, EC 4.1.1.36
   (R)-4'-Phosphopantothenoyl-L-cysteine + H+ -> Phosphopantetheine + CO2  (cytosol)
   Genes: fnc:HMPREF0946_00193

8. ATP:pantothenate 4'-phosphotransferase, EC 2.7.1.33
   N-Pantothenoylcysteine + ATP <-> ADP + H+ + (R)-4'-Phosphopantothenoyl-L-cysteine  (cytosol)
   Genes: fnc:HMPREF0946_00246

Genes: fnt:HMPREF0405_01762, fnc:HMPREF0946_01986, nci:NCTC10296_00707, fnc:HMPREF0946_00193, fnc:HMPREF0946_00246, fnu:FN0156